# Biosynthesis of nucleotide sugars - Schizophyllum commune
KEGG pathway scm01250
Organism: Schizophyllum commune (Eukaryotes > Fungi > Basidiomycetes > Agaricomycetes)
The steps and any description are KEGG's general ones. This genome's genes are matched to them by orthology.
Class: Pathway map

UDP-GlcNAc biosynthesis, eukaryotes, Fru-6P => UDP-GlcNAc (module M00892, complete in this genome):
Step 1: D-Fructose 6-phosphate => D-Glucosamine 6-phosphate. L-Glutamine + D-Fructose 6-phosphate <=> L-Glutamate + D-Glucosamine 6-phosphate (R00768, EC 2.6.1.16). Catalysed by glutamine---fructose-6-phosphate transaminase (isomerizing): SCHCODRAFT_02637886 (SCHCO_02637886).
Step 2: D-Glucosamine 6-phosphate => N-Acetyl-D-glucosamine 6-phosphate. Acetyl-CoA + D-Glucosamine 6-phosphate <=> CoA + N-Acetyl-D-glucosamine 6-phosphate (R02058, EC 2.3.1.4). Catalysed by glucosamine-phosphate N-acetyltransferase: SCHCODRAFT_02642193 (SCHCO_02642193).
Step 3: N-Acetyl-D-glucosamine 6-phosphate <=> N-Acetyl-alpha-D-glucosamine 1-phosphate (R08193, EC 5.4.2.3). Catalysed by phosphoacetylglucosamine mutase: SCHCODRAFT_02612302 (SCHCO_02612302).
Step 4: N-Acetyl-alpha-D-glucosamine 1-phosphate => UDP-N-acetyl-alpha-D-glucosamine. UTP + N-Acetyl-alpha-D-glucosamine 1-phosphate <=> Diphosphate + UDP-N-acetyl-alpha-D-glucosamine (R00416, EC 2.7.7.23). Catalysed by UDP-N-acetylglucosamine/UDP-N-acetylgalactosamine diphosphorylase: SCHCODRAFT_02684219 (SCHCO_02684219).

UDP-Glc biosynthesis, Glc => UDP-Glc (module M00549, complete in this genome):
Step 1: alpha-D-Glucose => alpha-D-Glucose 6-phosphate. ATP + alpha-D-Glucose <=> ADP + alpha-D-Glucose 6-phosphate (R01786, EC 2.7.1.1). Catalysed by hexokinase: SCHCODRAFT_02616310 (SCHCO_02616310), SCHCODRAFT_02624360 (SCHCO_02624360).
Step 2: alpha-D-Glucose 6-phosphate => D-Glucose 1-phosphate. D-Glucose 1-phosphate <=> alpha-D-Glucose 6-phosphate (R00959, EC 5.4.2.2). Catalysed by phosphoglucomutase: SCHCODRAFT_076183 (SCHCO_076183).
Step 3: D-Glucose 1-phosphate => UDP-glucose. UTP + D-Glucose 1-phosphate <=> Diphosphate + UDP-glucose (R00289, EC 2.7.7.9). Catalysed by UTP--glucose-1-phosphate uridylyltransferase: SCHCODRAFT_02509686 (SCHCO_02509686), SCHCODRAFT_02635040 (SCHCO_02635040).

GDP-Man biosynthesis, Man => GDP-Man (module M01015, complete in this genome):
Step 1: D-Mannose => D-Mannose 6-phosphate. ATP + D-Mannose <=> ADP + D-Mannose 6-phosphate (R01326, EC 2.7.1.1). Catalysed by hexokinase: SCHCODRAFT_02616310, SCHCODRAFT_02624360.
Step 2: D-Mannose 6-phosphate <=> D-Mannose 1-phosphate (R01818, EC 5.4.2.8). Catalysed by phosphomannomutase: SCHCODRAFT_02496110 (SCHCO_02496110).
Step 3: D-Mannose 1-phosphate => GDP-mannose. GTP + D-Mannose 1-phosphate <=> Diphosphate + GDP-mannose (R00885, EC 2.7.7.13). Catalysed by mannose-1-phosphate guanylyltransferase: SCHCODRAFT_02567361 (SCHCO_02567361).

UDP-Gal biosynthesis, Gal => UDP-Gal (module M00554, complete in this genome):
Step 1: alpha-D-Galactose => alpha-D-Galactose 1-phosphate. ATP + alpha-D-Galactose <=> ADP + alpha-D-Galactose 1-phosphate (R01092, EC 2.7.1.6). Catalysed by galactokinase: SCHCODRAFT_02642646 (SCHCO_02642646).
Step 2: alpha-D-Galactose 1-phosphate => UDP-alpha-D-galactose. UDP-glucose + alpha-D-Galactose 1-phosphate <=> D-Glucose 1-phosphate + UDP-alpha-D-galactose (R00955, EC 2.7.7.12). Catalysed by UDPglucose--hexose-1-phosphate uridylyltransferase: SCHCODRAFT_02682976 (SCHCO_02682976).

GDP-L-Fuc biosynthesis, GDP-Man => GDP-L-Fuc (module M01016, complete in this genome):
Step 1: GDP-mannose => GDP-4-dehydro-6-deoxy-D-mannose. GDP-mannose <=> GDP-4-dehydro-6-deoxy-D-mannose + H2O (R00888, EC 4.2.1.47). Catalysed by GDPmannose 4,6-dehydratase: SCHCODRAFT_02628332 (SCHCO_02628332).
Step 2: GDP-4-dehydro-6-deoxy-D-mannose => GDP-L-fucose. GDP-L-fucose + NADP+ <=> GDP-4-dehydro-6-deoxy-D-mannose + NADPH + H+ (R05692, EC 1.1.1.271). Catalysed by GDP-L-fucose synthase: SCHCODRAFT_02628322 (SCHCO_02628322).

UDP-Xyl/L-Ara biosynthesis, UDP-Glc => UDP-Xyl => UDP-L-Ala (module M00997, partly present):
Step 1: UDP-glucose => UDP-glucuronate. UDP-glucose + H2O + 2 NAD+ <=> UDP-glucuronate + 2 NADH + 2 H+ (R00286, EC 1.1.1.22). Catalysed by UDPglucose 6-dehydrogenase: SCHCODRAFT_02628120 (SCHCO_02628120).
Step 2: UDP-glucuronate => UDP-D-xylose. UDP-glucuronate <=> UDP-D-xylose + CO2 (R01384, EC 4.1.1.35). Catalysed by UDP-glucuronate decarboxylase: SCHCODRAFT_02540875 (SCHCO_02540875).
Step 3: UDP-D-xylose <=> UDP-L-arabinose. Reaction R01473. No gene is listed for this step.

Further reactions:
  D-Fructose 6-phosphate <=> D-Mannose 6-phosphate. D-Mannose 6-phosphate <=> D-Fructose 6-phosphate (R00772, EC 5.3.1.8). Catalysed by mannose-6-phosphate isomerase: SCHCODRAFT_02620263 (SCHCO_02620263), SCHCODRAFT_02634915 (SCHCO_02634915).
  N-Acetyl-alpha-D-galactosamine 1-phosphate => UDP-N-acetyl-D-galactosamine. UTP + N-Acetyl-alpha-D-galactosamine 1-phosphate <=> Diphosphate + UDP-N-acetyl-D-galactosamine (R10183, EC 2.7.7.83). Catalysed by UDP-N-acetylglucosamine/UDP-N-acetylgalactosamine diphosphorylase: SCHCODRAFT_02684219.
  myo-Inositol => D-Glucuronate. myo-Inositol + Oxygen <=> D-Glucuronate + H2O (R01184, EC 1.13.99.1). Catalysed by inositol oxygenase: SCHCODRAFT_02640597 (SCHCO_02640597).
  UDP-glucose <=> UDP-alpha-D-galactose (R00291, EC 5.1.3.2). Catalysed by UDP-glucose 4-epimerase: SCHCODRAFT_02487620 (SCHCO_02487620), SCHCODRAFT_02625256 (SCHCO_02625256).
  alpha-D-Glucose 6-phosphate <=> D-Fructose 6-phosphate (R13199, EC 5.3.1.9). Catalysed by glucose-6-phosphate isomerase: SCHCODRAFT_02512665 (SCHCO_02512665).
  D-Fructose => D-Fructose 6-phosphate. ATP + D-Fructose <=> ADP + D-Fructose 6-phosphate (R00760, EC 2.7.1.1). Catalysed by hexokinase: SCHCODRAFT_02616310, SCHCODRAFT_02624360.
  D-Glucosamine => D-Glucosamine 6-phosphate. ATP + D-Glucosamine <=> ADP + D-Glucosamine 6-phosphate (R01961, EC 2.7.1.1). Catalysed by hexokinase: SCHCODRAFT_02616310, SCHCODRAFT_02624360.

Modules complete in this genome:
  UDP-Glc biosynthesis, Glc => UDP-Glc (M00549)
  UDP-Gal biosynthesis, Gal => UDP-Gal (M00554)
  UDP-GlcNAc biosynthesis, eukaryotes, Fru-6P => UDP-GlcNAc (M00892)
  GDP-L-Fuc biosynthesis, GDP-Man => GDP-L-Fuc (M01016)
  GDP-Man biosynthesis, Man => GDP-Man (M01015)
  GDP-Man biosynthesis, Fru-6P => GDP-Man (M01000)
